Fatty acid degradation in Pseudomonas aeruginosa PAO1 (part 1 of 17)
Subsystem of genome-scale metabolic model for Pseudomonas aeruginosa PAO1 (medeirosfilho1/Integration-paeruginosa), a genome-scale metabolic model of Pseudomonas aeruginosa PAO1. It holds 87 reactions and 54 genes.

1. Acetyl-CoA acetyltransferase, EC 2.3.1.9
   CoA + Acetoacetyl-CoA <-> 2 Acetyl-CoA  (cytosol)
   Genes: (PA1736) or (atoB [PA2001]) or (PA2553) or (PA3589) or (PA3925) or (PA4785)
   Note: PROTEIN_ASSOCIATION: PA1736 or AtoB or PA2553 or PA3589 or PA3925 or PA4785
PROTEIN_CLASS: 2.3.1.9
SOURCE: iMO1056|Opt208964
DGR: 7.06
DGR_ERROR: 1.09
KEGG: R00238
METACYC: ACETYL-COA-ACETYLTRANSFER-RXN.c
BIGG: AACOAT|ACACT1|ACACT1r|ERG10|KAT1
IMO1056: ACACT1|ACACT1r
KEGG_PATHWAY: Fatty acid degradation|Synthesis and degradation of ketone bodies|Valine, leucine and isoleucine degradation|Lysine degradation|Benzoate degradation|Tryptophan metabolism|Pyruvate metabolism|Glyoxylate and dicarboxylate metabolism|Propanoate metabolism|Butanoate metabolism|Carbon fixation pathways in prokaryotes|Terp

2. Propanoyl-CoA:acetyl-CoA C-acyltransferase, EC 2.3.1.16, 2.3.1.9
   CoA + 2-Methylacetoacetyl-CoA <-> Acetyl-CoA + Propionyl-CoA  (cytosol)
   Genes: (PA1736) or (atoB [PA2001]) or (PA2553) or (PA2940) or (foaB [PA3013]) or (PA3454) or (PA3589) or (PA3925) or (PA4785)
   Note: PROTEIN_ASSOCIATION: PA1736 or AtoB or PA2553 or PA3589 or PA3925 or PA4785 or PA2940 or FoaB or PA3454
PROTEIN_CLASS: 2.3.1.9|2.3.1.16
SOURCE: iMO1056|Opt208964
DGR: 5.25
DGR_ERROR: 1.09
KEGG: R00927
METACYC: METHYLACETOACETYLCOATHIOL-RXN.c
BIGG: ACACT10rr|ACOACAT|MACCOAT
IMO1056: ACACT10rr
KEGG_PATHWAY: Valine, leucine and isoleucine degradation
METACYC_PATHWAY: Amino-Acid-Degradation|Biosynthesis|Degradation|ILEUDEG-PWY|ISOLEUCINE-DEG|Other-biosynthesis|PWY-5109
MODELSEED_PATHWAY: Scenario:Isoleucine degradation/Isoleucine to MethylbutanoylCoA;Scenario:Isoleucine degradation/MethylbutanoylC

3. Acetyl-CoA:acetyl-CoA C-acetyltransferase, EC 2.3.1.16, 2.3.1.9
   CoA + 3-Oxohexanoyl-CoA <-> Acetyl-CoA + Butyryl-CoA  (cytosol)
   Genes: (PA1736) or (atoB [PA2001]) or (PA2553) or (PA2940) or (foaB [PA3013]) or (PA3454) or (PA3589) or (PA3925) or (PA4785)
   Note: PROTEIN_ASSOCIATION: PA1736 or AtoB or PA2553 or PA3589 or PA3925 or PA4785 or PA2940 or FoaB or PA3454
PROTEIN_CLASS: 2.3.1.9|2.3.1.16
SOURCE: Opt208964
DGR: 7.06
DGR_ERROR: 1.09
KEGG: R01177
METACYC: RXN-12565.c
BIGG: ACACT2r|KAT2|POT1_7
IMO1056: null
KEGG_PATHWAY: Fatty acid elongation|Fatty acid degradation
METACYC_PATHWAY: Energy-Metabolism|Fermentation|PWY-6863
MODELSEED_PATHWAY: null
REFERENCES: null

4. Octanoyl-CoA:acetyl-CoA C-acyltransferase, EC 2.3.1.16
   CoA + 3-Oxodecanoyl-CoA <-> Acetyl-CoA + Octanoyl-CoA  (cytosol)
   Genes: (PA2940) or (foaB [PA3013]) or (PA3454)
   Note: PROTEIN_ASSOCIATION: PA2940 or FoaB or PA3454
PROTEIN_CLASS: 2.3.1.16
SOURCE: Opt208964
DGR: 7.06
DGR_ERROR: 1.09
KEGG: R03778
METACYC: RXN-13617.c
BIGG: ACACT4r|KAT4
IMO1056: null
KEGG_PATHWAY: Fatty acid elongation|Fatty acid degradation
METACYC_PATHWAY: null
MODELSEED_PATHWAY: null
REFERENCES: null

5. myristoyl-CoA:acetylCoA C-myristoyltransferase, EC 2.3.1.155, 2.3.1.16
   CoA + 3-Oxopalmitoyl-CoA <-> Acetyl-CoA + Myristoyl-CoA  (cytosol)
   Genes: (PA2940) or (foaB [PA3013]) or (PA3454)
   Note: PROTEIN_ASSOCIATION: PA2940 or FoaB or PA3454
PROTEIN_CLASS: 2.3.1.16
SOURCE: Opt208964
DGR: 7.06
DGR_ERROR: 1.09
KEGG: R03991
METACYC: 2.3.1.155-RXN.c
BIGG: ACACT7r|KAT7
IMO1056: null
KEGG_PATHWAY: Fatty acid elongation|Fatty acid degradation
METACYC_PATHWAY: null
MODELSEED_PATHWAY: null
REFERENCES: null

6. Decanoyl-CoA:acetyl-CoA C-acyltransferase, EC 2.3.1.16
   CoA + 3-Oxododecanoyl-CoA <-> Acetyl-CoA + Decanoyl-CoA  (cytosol)
   Genes: (PA2940) or (foaB [PA3013]) or (PA3454)
   Note: PROTEIN_ASSOCIATION: PA2940 or FoaB or PA3454
PROTEIN_CLASS: 2.3.1.16
SOURCE: Opt208964
DGR: 7.06
DGR_ERROR: 1.09
KEGG: R04742
METACYC: null
BIGG: ACACT5r|KAT5
IMO1056: null
KEGG_PATHWAY: Fatty acid elongation|Fatty acid degradation
METACYC_PATHWAY: null
MODELSEED_PATHWAY: null
REFERENCES: null

7. Hexanoyl-CoA:acetyl-CoA C-acyltransferase, EC 2.3.1.16
   CoA + 3-Oxooctanoyl-CoA <-> Acetyl-CoA + Hexanoyl-CoA  (cytosol)
   Genes: (PA2940) or (foaB [PA3013]) or (PA3454)
   Note: PROTEIN_ASSOCIATION: PA2940 or FoaB or PA3454
PROTEIN_CLASS: 2.3.1.16
SOURCE: Opt208964
DGR: 7.06
DGR_ERROR: 1.09
KEGG: R04747
METACYC: null
BIGG: ACACT3r|KAT3
IMO1056: null
KEGG_PATHWAY: Fatty acid elongation|Fatty acid degradation
METACYC_PATHWAY: null
MODELSEED_PATHWAY: null
REFERENCES: null

8. Lauroyl-CoA:acetyl-CoA C-acyltransferase, EC 2.3.1.16
   CoA + 3-Oxotetradecanoyl-CoA <-> Acetyl-CoA + Lauroyl-CoA  (cytosol)
   Genes: (PA2940) or (foaB [PA3013]) or (PA3454)
   Note: PROTEIN_ASSOCIATION: PA2940 or FoaB or PA3454
PROTEIN_CLASS: 2.3.1.16
SOURCE: Opt208964
DGR: 7.06
DGR_ERROR: 1.09
KEGG: R03858
METACYC: null
BIGG: ACACT6r|KAT6
IMO1056: null
KEGG_PATHWAY: Fatty acid elongation|Fatty acid degradation
METACYC_PATHWAY: null
MODELSEED_PATHWAY: null
REFERENCES: null

9. 3oxoacyl-coa thiolase (c6:1(c4))
   CoA + trans-3-oxohex-4-enoyl-coa <-> Acetyl-CoA + Crotonyl-CoA  (cytosol)
   Genes: (PA1736) or (atoB [PA2001]) or (PA2553) or (PA2940) or (foaB [PA3013]) or (PA3454) or (PA3589) or (PA3925) or (PA4785)
   Note: PROTEIN_ASSOCIATION: PA1736 or AtoB or PA2553 or PA3589 or PA3925 or PA4785 or PA2940 or FoaB or PA3454
PROTEIN_CLASS: 2.3.1.9|2.3.1.16
SOURCE: Curation
DGR: -554.636
DGR_ERROR: 3.96314
KEGG: null
METACYC: null
BIGG: null
IMO1056: null
KEGG_PATHWAY: null
METACYC_PATHWAY: null
MODELSEED_PATHWAY: null
REFERENCES: null

10. Crotonase ((S)-3-Hydroxybutanoyl-CoA), EC 4.2.1.-, 4.2.1.17, 4.2.1.55
   H2O + Crotonyl-CoA <-> (S)-3-Hydroxybutyryl-CoA  (cytosol)
   Genes: (PA0744) or (PA0745) or (PA1021) or (PA1240) or (PA1629) or (PA1748) or (PA1821) or (PA2767) or (PA2841) or (faoA [PA3014]) or (PA3426) or (PA3591) or (PA4330) or (PA4980)
   Note: PROTEIN_ASSOCIATION: PA0744 or PA0745 or PA1021 or PA1240 or PA1629 or PA1748 or PA1821 or PA2767 or PA2841 or FaoA or PA3426 or PA3591 or PA4330 or PA4980
PROTEIN_CLASS: 4.2.1.17
SOURCE: Opt208964
DGR: 2.16
DGR_ERROR: 0.77
KEGG: R03026
METACYC: RXN-11667.c|RXN-12566.c
BIGG: ECOAH1
IMO1056: null
KEGG_PATHWAY: Fatty acid degradation|Lysine degradation|Benzoate degradation|Tryptophan metabolism|Aminobenzoate degradation|Butanoate metabolism|Carbon fixation pathways in prokaryotes
METACYC_PATHWAY: AROMATIC-COMPOUNDS-DEGRADATION|Amino-Acid-Degradation|Autotrophic-CO2-Fixation|C1-COMPOUNDS|CARBOXYL

11. (S)-3-Hydroxybutanoyl-CoA:NADP+ dehydrogenase, EC 1.1.1.157
   NADPH + H+ + Acetoacetyl-CoA <-> NADP + (S)-3-Hydroxybutyryl-CoA  (cytosol)
   Genes: (PA1628) or (PA3590)
   Note: PROTEIN_ASSOCIATION: PA1628 or PA3590
PROTEIN_CLASS: 1.1.1.157
SOURCE: Opt208964
DGR: 3.76
DGR_ERROR: 1.08
KEGG: R01976
METACYC: RXN-7698.c.sorghumexp.ACETOACETYL-COA_S-3-HYDROXYBUTANOYL-COA
BIGG: null
IMO1056: null
KEGG_PATHWAY: Benzoate degradation|Butanoate metabolism
METACYC_PATHWAY: null
MODELSEED_PATHWAY: Scenario:Polyhydroxybutyrate metabolism/S 3 HydroxybutanoylCoA to R 3 HydroxybutanoylCoA;Scenario:Polyhydroxybutyrate metabolism/Acetoacetate to R 3 HydroxybutanoylCoA;Scenario:Acetyl-CoA fermentation to Butyrate/ButanoylCoA to Butanoate;Scenario:Polyhydroxybutyrate metabolism/Crotonoyl

12. 3-Hydroxybutanoyl-CoA 3-epimerase, EC 5.1.2.3
   (S)-3-Hydroxybutyryl-CoA <-> (R)-3-Hydroxybutanoyl-CoA  (cytosol)
   Genes: (PA1737) or (faoA [PA3014])
   Note: PROTEIN_ASSOCIATION: PA1737 or FaoA
PROTEIN_CLASS: 5.1.2.3
SOURCE: Opt208964
DGR: 0
DGR_ERROR: 2
KEGG: R03276
METACYC: null
BIGG: null
IMO1056: null
KEGG_PATHWAY: Fatty acid degradation|Butanoate metabolism
METACYC_PATHWAY: null
MODELSEED_PATHWAY: Scenario:Polyhydroxybutyrate metabolism/S 3 HydroxybutanoylCoA to R 3 HydroxybutanoylCoA;Scenario:Polyhydroxybutyrate metabolism/Acetoacetate to R 3 HydroxybutanoylCoA;Scenario:Acetyl-CoA fermentation to Butyrate/ButanoylCoA to Butanoate;Scenario:Polyhydroxybutyrate metabolism/CrotonoylCoA to R 3 HydroxybutanoylCoA;Scenario:Polyhydroxybutyrate metabo

13. Crotonase ((R)-3-Hydroxybutanoyl-CoA), EC 4.2.1.55
   H2O + Crotonyl-CoA <-> (R)-3-Hydroxybutanoyl-CoA  (cytosol)
   Genes: (PA0744) or (PA0745) or (PA1021) or (PA1240) or (PA1629) or (PA1748) or (PA1821) or (PA2767) or (PA2841) or (faoA [PA3014]) or (PA3426) or (PA3591) or (PA4330) or (PA4980)
   Note: PROTEIN_ASSOCIATION: PA0744 or PA0745 or PA1021 or PA1240 or PA1629 or PA1748 or PA1821 or PA2767 or PA2841 or FaoA or PA3426 or PA3591 or PA4330 or PA4980
PROTEIN_CLASS: 4.2.1.17
SOURCE: Opt208964
DGR: 2.16
DGR_ERROR: 0.77
KEGG: R03027
METACYC: null
BIGG: null
IMO1056: null
KEGG_PATHWAY: Glyoxylate and dicarboxylate metabolism|Butanoate metabolism
METACYC_PATHWAY: null
MODELSEED_PATHWAY: Scenario:Polyhydroxybutyrate metabolism/S 3 HydroxybutanoylCoA to R 3 HydroxybutanoylCoA;Scenario:Polyhydroxybutyrate metabolism/Acetoacetate to R 3 HydroxybutanoylCoA;Scenario:Acetyl-CoA fermentation to Buty

14. Fatty-acid-CoA thioesterase ((S)-3-Hydroxybutanoate)
   H2O + (S)-3-Hydroxybutyryl-CoA -> CoA + H+ + (S)-3-Hydroxybutanoate  (cytosol)
   Genes: tesB [PA3942]
   Note: PROTEIN_ASSOCIATION: TesB
PROTEIN_CLASS: 3.1.2.-
SOURCE: Curation
DGR: null
DGR_ERROR: null
KEGG: null
METACYC: null
BIGG: null
IMO1056: null
KEGG_PATHWAY: null
METACYC_PATHWAY: null
MODELSEED_PATHWAY: null
REFERENCES: null

15. Fatty-acid-CoA thioesterase (Butenoate)
   H2O + Crotonyl-CoA -> CoA + H+ + 2-Butenoate  (cytosol)
   Genes: tesB [PA3942]
   Note: PROTEIN_ASSOCIATION: TesB
PROTEIN_CLASS: 3.1.2.-
SOURCE: Curation
DGR: null
DGR_ERROR: null
KEGG: null
METACYC: null
BIGG: null
IMO1056: null
KEGG_PATHWAY: null
METACYC_PATHWAY: null
MODELSEED_PATHWAY: null
REFERENCES: null

16. acyl-CoA dehydrogenase (dodecanoyl-CoA)
   FAD + Lauroyl-CoA -> FADH2 + (2E)-Dodecenoyl-CoA  (cytosol)
   Genes: (PA0879) or (PA1187) or (PA1535) or (PA2550) or (PA2815) or (PA4435) or (PA4994)
   Note: PROTEIN_ASSOCIATION: PA0879 or PA1187 or PA1535 or PA2550 or PA4435 or PA4994 or PA2815
PROTEIN_CLASS: 1.3.8.7|1.3.99.-
SOURCE: Opt208964
DGR: 16.55
DGR_ERROR: 1.19
KEGG: null
METACYC: null
BIGG: ACOAD5
IMO1056: null
KEGG_PATHWAY: null
METACYC_PATHWAY: null
MODELSEED_PATHWAY: null
REFERENCES: null

17. (S)-3-Hydroxydodecanoyl-CoA hydro-lyase, EC 4.2.1.17, 4.2.1.74
   H2O + (2E)-Dodecenoyl-CoA <-> (S)-3-Hydroxydodecanoyl-CoA  (cytosol)
   Genes: (PA0744) or (PA0745) or (PA1021) or (PA1240) or (PA1629) or (PA1748) or (PA1821) or (PA2767) or (PA2841) or (faoA [PA3014]) or (PA3426) or (PA3591) or (PA4330) or (PA4980)
   Note: PROTEIN_ASSOCIATION: PA0744 or PA0745 or PA1021 or PA1240 or PA1629 or PA1748 or PA1821 or PA2767 or PA2841 or FaoA or PA3426 or PA3591 or PA4330 or PA4980
PROTEIN_CLASS: 4.2.1.17
SOURCE: Opt208964
DGR: 2.16
DGR_ERROR: 0.77
KEGG: R04170
METACYC: null
BIGG: ECOAH5
IMO1056: null
KEGG_PATHWAY: Fatty acid elongation|Fatty acid degradation
METACYC_PATHWAY: null
MODELSEED_PATHWAY: null
REFERENCES: null

18. (S)-3-Hydroxydodecanoyl-CoA:NAD+ oxidoreductase, EC 1.1.1.211, 1.1.1.35
   NAD + (S)-3-Hydroxydodecanoyl-CoA <-> NADH + H+ + 3-Oxododecanoyl-CoA  (cytosol)
   Genes: (PA1737) or (faoA [PA3014]) or (PA5188)
   Note: PROTEIN_ASSOCIATION: PA1737 or FaoA or PA5188
PROTEIN_CLASS: 1.1.1.35
SOURCE: Opt208964
DGR: 3.76
DGR_ERROR: 1.08
KEGG: R04741
METACYC: null
BIGG: HACD5|HACD5i
IMO1056: null
KEGG_PATHWAY: Fatty acid elongation|Fatty acid degradation
METACYC_PATHWAY: null
MODELSEED_PATHWAY: null
REFERENCES: null

19. Fatty-acid-CoA thioesterase (3-Oxododecanoate)
   H2O + 3-Oxododecanoyl-CoA -> CoA + H+ + 3-Oxododecanoate  (cytosol)
   Genes: tesB [PA3942]
   Note: PROTEIN_ASSOCIATION: TesB
PROTEIN_CLASS: 3.1.2.-
SOURCE: Curation
DGR: null
DGR_ERROR: null
KEGG: null
METACYC: null
BIGG: null
IMO1056: null
KEGG_PATHWAY: null
METACYC_PATHWAY: null
MODELSEED_PATHWAY: null
REFERENCES: null

20. fatty-acid-CoA thioesterase (dodecanoate), EC 3.1.2.2
   H2O + Lauroyl-CoA -> CoA + H+ + ddca  (cytosol)
   Genes: tesB [PA3942]
   Note: PROTEIN_ASSOCIATION: TesB
PROTEIN_CLASS: 3.1.2.-
SOURCE: Curation
DGR: -5.76
DGR_ERROR: 1.21
KEGG: R08174
METACYC: RXN-9627.c
BIGG: FACOAE120
IMO1056: null
KEGG_PATHWAY: null
METACYC_PATHWAY: Biosynthesis|Fatty-acid-biosynthesis|Lipid-Biosynthesis|PWY-6465
MODELSEED_PATHWAY: null
REFERENCES: null

21. acyl-CoA dehydrogenase (hexanoyl-CoA), EC 1.3.1.44
   FAD + Hexanoyl-CoA -> FADH2 + (2E)-Hexenoyl-CoA  (cytosol)
   Genes: (PA0879) or (PA1187) or (PA1535) or (PA2550) or (PA2815) or (PA4435) or (PA4994) or (PA5020)
   Note: PROTEIN_ASSOCIATION: PA0879 or PA1187 or PA1535 or PA2550 or PA4435 or PA4994 or PA2815 or PA5020
PROTEIN_CLASS: 1.3.8.1|1.3.8.7|1.3.99.-
SOURCE: Opt208964
DGR: 16.55
DGR_ERROR: 1.19
KEGG: null
METACYC: RXN-12559.c
BIGG: ACOAD2
IMO1056: null
KEGG_PATHWAY: null
METACYC_PATHWAY: Energy-Metabolism|Fermentation|PWY-6863
MODELSEED_PATHWAY: null
REFERENCES: null

22. (S)-Hydroxyhexanoyl-CoA hydro-lyase, EC 4.2.1.-, 4.2.1.17, 4.2.1.74
   H2O + (2E)-Hexenoyl-CoA <-> (S)-Hydroxyhexanoyl-CoA  (cytosol)
   Genes: (PA0744) or (PA0745) or (PA1021) or (PA1240) or (PA1629) or (PA1748) or (PA1821) or (PA2767) or (PA2841) or (faoA [PA3014]) or (PA3426) or (PA3591) or (PA4330) or (PA4980)
   Note: PROTEIN_ASSOCIATION: PA0744 or PA0745 or PA1021 or PA1240 or PA1629 or PA1748 or PA1821 or PA2767 or PA2841 or FaoA or PA3426 or PA3591 or PA4330 or PA4980
PROTEIN_CLASS: 4.2.1.17
SOURCE: Opt208964
DGR: 2.16
DGR_ERROR: 0.77
KEGG: R04749
METACYC: RXN-12567.c
BIGG: ECOAH2
IMO1056: null
KEGG_PATHWAY: Fatty acid elongation|Fatty acid degradation
METACYC_PATHWAY: Energy-Metabolism|Fermentation|PWY-6863
MODELSEED_PATHWAY: null
REFERENCES: null

23. (S)-Hydroxyhexanoyl-CoA:NAD+ oxidoreductase, EC 1.1.1.211, 1.1.1.35
   NAD + (S)-Hydroxyhexanoyl-CoA <-> NADH + H+ + 3-Oxohexanoyl-CoA  (cytosol)
   Genes: (PA1737) or (faoA [PA3014]) or (PA5188)
   Note: PROTEIN_ASSOCIATION: PA1737 or FaoA or PA5188
PROTEIN_CLASS: 1.1.1.35
SOURCE: Opt208964
DGR: 3.76
DGR_ERROR: 1.08
KEGG: R04748
METACYC: RXN-12570.c
BIGG: HACD2|HACD2i
IMO1056: null
KEGG_PATHWAY: Fatty acid elongation|Fatty acid degradation
METACYC_PATHWAY: Energy-Metabolism|Fermentation|PWY-6863
MODELSEED_PATHWAY: null
REFERENCES: null

24. Fatty-acid-CoA thioesterase (3-Oxohexanoate)
   H2O + 3-Oxohexanoyl-CoA -> CoA + H+ + 3-Oxohexanoate  (cytosol)
   Genes: tesB [PA3942]
   Note: PROTEIN_ASSOCIATION: TesB
PROTEIN_CLASS: 3.1.2.-
SOURCE: Curation
DGR: null
DGR_ERROR: null
KEGG: null
METACYC: null
BIGG: null
IMO1056: null
KEGG_PATHWAY: null
METACYC_PATHWAY: null
MODELSEED_PATHWAY: null
REFERENCES: null

25. Fatty-acid-CoA thioesterase (octadecenoate)
   H2O + Hexanoyl-CoA -> CoA + H+ + Hexanoate  (cytosol)
   Genes: tesB [PA3942]
   Note: PROTEIN_ASSOCIATION: TesB
PROTEIN_CLASS: 3.1.2.-
SOURCE: Curation
DGR: -5.76
DGR_ERROR: 1.21
KEGG: R08174
METACYC: null
BIGG: FACOAE60
IMO1056: null
KEGG_PATHWAY: null
METACYC_PATHWAY: null
MODELSEED_PATHWAY: null
REFERENCES: null

26. acyl-CoA dehydrogenase (decanoyl-CoA)
   FAD + Decanoyl-CoA -> FADH2 + (2E)-Decenoyl-CoA  (cytosol)
   Genes: (PA0879) or (PA1187) or (PA1535) or (PA2550) or (PA2815) or (PA4435) or (PA4994)
   Note: PROTEIN_ASSOCIATION: PA0879 or PA1187 or PA1535 or PA2550 or PA4435 or PA4994 or PA2815
PROTEIN_CLASS: 1.3.8.7|1.3.99.-
SOURCE: Opt208964
DGR: 16.55
DGR_ERROR: 1.19
KEGG: null
METACYC: null
BIGG: ACOAD4
IMO1056: null
KEGG_PATHWAY: null
METACYC_PATHWAY: null
MODELSEED_PATHWAY: null
REFERENCES: null

27. (S)-Hydroxydecanoyl-CoA hydro-lyase, EC 4.2.1.17, 4.2.1.74
   H2O + (2E)-Decenoyl-CoA <-> (S)-Hydroxydecanoyl-CoA  (cytosol)
   Genes: (PA0744) or (PA0745) or (PA1021) or (PA1240) or (PA1629) or (PA1748) or (PA1821) or (PA2767) or (PA2841) or (faoA [PA3014]) or (PA3426) or (PA3591) or (PA4330) or (PA4980)
   Note: PROTEIN_ASSOCIATION: PA0744 or PA0745 or PA1021 or PA1240 or PA1629 or PA1748 or PA1821 or PA2767 or PA2841 or FaoA or PA3426 or PA3591 or PA4330 or PA4980
PROTEIN_CLASS: 4.2.1.17
SOURCE: Opt208964
DGR: 2.16
DGR_ERROR: 0.77
KEGG: R04744
METACYC: RXN-13616.c
BIGG: ECOAH4
IMO1056: null
KEGG_PATHWAY: Fatty acid elongation|Fatty acid degradation
METACYC_PATHWAY: null
MODELSEED_PATHWAY: null
REFERENCES: null

28. (S)-Hydroxydecanoyl-CoA:NAD+ oxidoreductase, EC 1.1.1.211, 1.1.1.35
   NAD + (S)-Hydroxydecanoyl-CoA <-> NADH + H+ + 3-Oxodecanoyl-CoA  (cytosol)
   Genes: (PA1737) or (faoA [PA3014]) or (PA5188)
   Note: PROTEIN_ASSOCIATION: PA1737 or FaoA or PA5188
PROTEIN_CLASS: 1.1.1.35
SOURCE: Opt208964
DGR: 3.76
DGR_ERROR: 1.08
KEGG: R04743
METACYC: RXN-12490.c
BIGG: HACD4|HACD4i
IMO1056: null
KEGG_PATHWAY: Fatty acid elongation|Fatty acid degradation
METACYC_PATHWAY: null
MODELSEED_PATHWAY: null
REFERENCES: null

29. 3-Hydroxydecanoyl-CoA 3-epimerase
   (R)-3-Hydroxydecanoyl-CoA <-> (S)-Hydroxydecanoyl-CoA  (cytosol)
   Genes: (PA1737) or (faoA [PA3014])
   Note: PROTEIN_ASSOCIATION: PA1737 or FaoA
PROTEIN_CLASS: 5.1.2.3
SOURCE: Curation
DGR: null
DGR_ERROR: null
KEGG: null
METACYC: null
BIGG: null
IMO1056: null
KEGG_PATHWAY: null
METACYC_PATHWAY: null
MODELSEED_PATHWAY: null
REFERENCES: null

30. Cis-Enoyl-acyl-CoA isomerase
   Cis-3-Enoyl-decanoyl-CoA <-> (2E)-Decenoyl-CoA  (cytosol)
   Genes: faoA [PA3014]
   Note: PROTEIN_ASSOCIATION: FaoA
PROTEIN_CLASS: 5.3.3.8
SOURCE: Curation
DGR: null
DGR_ERROR: null
KEGG: null
METACYC: null
BIGG: null
IMO1056: null
KEGG_PATHWAY: null
METACYC_PATHWAY: null
MODELSEED_PATHWAY: null
REFERENCES: null

31. fatty-acid-CoA thioesterase (decanoate), EC 3.1.2.2
   H2O + Decanoyl-CoA -> CoA + H+ + Decanoate  (cytosol)
   Genes: tesB [PA3942]
   Note: PROTEIN_ASSOCIATION: TesB
PROTEIN_CLASS: 3.1.2.-
SOURCE: Curation
DGR: -5.76
DGR_ERROR: 1.21
KEGG: R08174
METACYC: RXN-9628.c
BIGG: FACOAE100
IMO1056: null
KEGG_PATHWAY: null
METACYC_PATHWAY: Biosynthesis|Fatty-acid-biosynthesis|Lipid-Biosynthesis|PWY-6465
MODELSEED_PATHWAY: null
REFERENCES: null

32. acyl-CoA dehydrogenase (tetradecanoyl-CoA)
   FAD + Myristoyl-CoA -> FADH2 + (2E)-Tetradecenoyl-CoA  (cytosol)
   Genes: (PA0879) or (PA1187) or (PA1535) or (PA2550) or (PA2815) or (PA4435) or (PA4994)
   Note: PROTEIN_ASSOCIATION: PA0879 or PA1187 or PA1535 or PA2550 or PA4435 or PA4994 or PA2815
PROTEIN_CLASS: 1.3.8.7|1.3.99.-
SOURCE: Opt208964
DGR: 16.55
DGR_ERROR: 1.19
KEGG: null
METACYC: null
BIGG: ACOAD6
IMO1056: null
KEGG_PATHWAY: null
METACYC_PATHWAY: null
MODELSEED_PATHWAY: null
REFERENCES: null

33. (S)-3-Hydroxytetradecanoyl-CoA hydro-lyase, EC 4.2.1.17, 4.2.1.74
   H2O + (2E)-Tetradecenoyl-CoA <-> (S)-3-Hydroxytetradecanoyl-CoA  (cytosol)
   Genes: (PA0744) or (PA0745) or (PA1021) or (PA1240) or (PA1629) or (PA1748) or (PA1821) or (PA2767) or (PA2841) or (faoA [PA3014]) or (PA3426) or (PA3591) or (PA4330) or (PA4980)
   Note: PROTEIN_ASSOCIATION: PA0744 or PA0745 or PA1021 or PA1240 or PA1629 or PA1748 or PA1821 or PA2767 or PA2841 or FaoA or PA3426 or PA3591 or PA4330 or PA4980
PROTEIN_CLASS: 4.2.1.17
SOURCE: Opt208964
DGR: 2.16
DGR_ERROR: 0.77
KEGG: R04740
METACYC: null
BIGG: ECOAH6
IMO1056: null
KEGG_PATHWAY: Fatty acid elongation|Fatty acid degradation
METACYC_PATHWAY: null
MODELSEED_PATHWAY: null
REFERENCES: null

34. (S)-3-Hydroxytetradecanoyl-CoA:NAD+ oxidoreductase, EC 1.1.1.211, 1.1.1.35
   NAD + (S)-3-Hydroxytetradecanoyl-CoA <-> NADH + H+ + 3-Oxotetradecanoyl-CoA  (cytosol)
   Genes: (PA1737) or (faoA [PA3014]) or (PA5188)
   Note: PROTEIN_ASSOCIATION: PA1737 or FaoA or PA5188
PROTEIN_CLASS: 1.1.1.35
SOURCE: Opt208964
DGR: 3.76
DGR_ERROR: 1.08
KEGG: R04739
METACYC: null
BIGG: HACD6|HACD6i
IMO1056: null
KEGG_PATHWAY: Fatty acid elongation|Fatty acid degradation
METACYC_PATHWAY: null
MODELSEED_PATHWAY: null
REFERENCES: null

35. fatty-acid-CoA thioesterase (tetradecanoate), EC 3.1.2.2
   H2O + Myristoyl-CoA -> CoA + H+ + Myristic acid  (cytosol)
   Genes: tesB [PA3942]
   Note: PROTEIN_ASSOCIATION: TesB
PROTEIN_CLASS: 3.1.2.-
SOURCE: Curation
DGR: -5.76
DGR_ERROR: 1.21
KEGG: R08174
METACYC: RXN-9626.c
BIGG: FACOAE140
IMO1056: null
KEGG_PATHWAY: null
METACYC_PATHWAY: null
MODELSEED_PATHWAY: null
REFERENCES: null

36. acyl-CoA dehydrogenase (octanoyl-CoA)
   FAD + Octanoyl-CoA -> FADH2 + (2E)-Octenoyl-CoA  (cytosol)
   Genes: (PA0879) or (PA1187) or (PA1535) or (PA2550) or (PA2815) or (PA4435) or (PA4994)
   Note: PROTEIN_ASSOCIATION: PA0879 or PA1187 or PA1535 or PA2550 or PA4435 or PA4994 or PA2815
PROTEIN_CLASS: 1.3.8.7|1.3.99.-
SOURCE: Opt208964
DGR: 16.55
DGR_ERROR: 1.19
KEGG: null
METACYC: null
BIGG: ACOAD3
IMO1056: null
KEGG_PATHWAY: null
METACYC_PATHWAY: null
MODELSEED_PATHWAY: null
REFERENCES: null

37. (S)-Hydroxyoctanoyl-CoA hydro-lyase, EC 4.2.1.17, 4.2.1.74
   H2O + (2E)-Octenoyl-CoA <-> (S)-Hydroxyoctanoyl-CoA  (cytosol)
   Genes: (PA0744) or (PA0745) or (PA1021) or (PA1240) or (PA1629) or (PA1748) or (PA1821) or (PA2767) or (PA2841) or (faoA [PA3014]) or (PA3426) or (PA3591) or (PA4330) or (PA4980)
   Note: PROTEIN_ASSOCIATION: PA0744 or PA0745 or PA1021 or PA1240 or PA1629 or PA1748 or PA1821 or PA2767 or PA2841 or FaoA or PA3426 or PA3591 or PA4330 or PA4980
PROTEIN_CLASS: 4.2.1.17
SOURCE: Opt208964
DGR: 2.16
DGR_ERROR: 0.77
KEGG: R04746
METACYC: null
BIGG: ECOAH3
IMO1056: null
KEGG_PATHWAY: Fatty acid elongation|Fatty acid degradation
METACYC_PATHWAY: null
MODELSEED_PATHWAY: null
REFERENCES: null

38. (S)-Hydroxyoctanoyl-CoA:NAD+ oxidoreductase, EC 1.1.1.211, 1.1.1.35
   NAD + (S)-Hydroxyoctanoyl-CoA <-> NADH + H+ + 3-Oxooctanoyl-CoA  (cytosol)
   Genes: (PA1737) or (faoA [PA3014]) or (PA5188)
   Note: PROTEIN_ASSOCIATION: PA1737 or FaoA or PA5188
PROTEIN_CLASS: 1.1.1.35
SOURCE: Opt208964
DGR: 3.76
DGR_ERROR: 1.08
KEGG: R04745
METACYC: null
BIGG: HACD3|HACD3i
IMO1056: null
KEGG_PATHWAY: Fatty acid elongation|Fatty acid degradation
METACYC_PATHWAY: null
MODELSEED_PATHWAY: null
REFERENCES: null

39. Fatty-acid-CoA thioesterase (hexanoate)
   H2O + Octanoyl-CoA -> CoA + H+ + octanoate  (cytosol)
   Genes: tesB [PA3942]
   Note: PROTEIN_ASSOCIATION: TesB
PROTEIN_CLASS: 3.1.2.-
SOURCE: Curation
DGR: -5.76
DGR_ERROR: 1.21
KEGG: R08174
METACYC: null
BIGG: FACOAE80
IMO1056: null
KEGG_PATHWAY: null
METACYC_PATHWAY: null
MODELSEED_PATHWAY: null
REFERENCES: null

40. Butanoyl-CoA:FAD 2-oxidoreductase, EC 1.3.3.6, 1.3.8.1, 1.3.99.-
   FAD + Butyryl-CoA -> Crotonyl-CoA + FADH2  (cytosol)
   Genes: (PA0879) or (PA1187) or (PA1535) or (PA2550) or (PA2815) or (PA4435) or (PA4994) or (PA5020)
   Note: PROTEIN_ASSOCIATION: PA0879 or PA1187 or PA1535 or PA2550 or PA4435 or PA4994 or PA2815 or PA5020
PROTEIN_CLASS: 1.3.8.1|1.3.8.7|1.3.99.-
SOURCE: Opt208964
DGR: 7.23
DGR_ERROR: 1.94
KEGG: R01175
METACYC: null
BIGG: ACOAD1f
IMO1056: null
KEGG_PATHWAY: Fatty acid degradation
METACYC_PATHWAY: null
MODELSEED_PATHWAY: null
REFERENCES: null

41. rxn00682, EC 4.1.3.24
   L-erythro-3-Methylmalyl-CoA <-> Glyoxalate + Propionyl-CoA  (cytosol)
   Genes: (PA0883) or (PA4128)
   Note: PROTEIN_ASSOCIATION: PA0883 or PA4128
PROTEIN_CLASS: 4.1.3.24
SOURCE: Curation
DGR: -5.02
DGR_ERROR: 0.42
KEGG: R00934
METACYC: RXN-8961
BIGG: null
IMO1056: null
KEGG_PATHWAY: Glyoxylate and dicarboxylate metabolism
METACYC_PATHWAY: PWY-5744
MODELSEED_PATHWAY: null
REFERENCES: null

42. (S)-3-Hydroxybutanoyl-CoA:NAD+ dehydrogenase, EC 1.1.1.211, 1.1.1.35
   NADH + H+ + Acetoacetyl-CoA -> NAD + (S)-3-Hydroxybutyryl-CoA  (cytosol)
   Genes: (PA1737) or (faoA [PA3014]) or (PA5188)
   Note: PROTEIN_ASSOCIATION: PA1737 or FaoA or PA5188
PROTEIN_CLASS: 1.1.1.35
SOURCE: Opt208964
DGR: 3.76
DGR_ERROR: 1.08
KEGG: R01975
METACYC: RXN-11662.c
BIGG: HACD1|HACD1i
IMO1056: null
KEGG_PATHWAY: Fatty acid degradation|Lysine degradation|Tryptophan metabolism|Butanoate metabolism|Carbon fixation pathways in prokaryotes
METACYC_PATHWAY: AROMATIC-COMPOUNDS-DEGRADATION|Amino-Acid-Degradation|Autotrophic-CO2-Fixation|C1-COMPOUNDS|CARBOXYLATES-DEG|CENTFERM-PWY|CO2-Fixation|Degradation|Energy-Metabolism|Fermentation|GLUDEG-II-PWY|GLUTAMATE-DEG|PWY-5177|PWY-5184|PWY-5789|PWY-6583|PWY-6590|PWY-6594|PWY

43. Glutaryl-CoA:FAD 2,3-oxidoreductase (decarboxylating), EC 1.3.99.7
   FAD + H+ + Glutaryl-CoA -> CO2 + Crotonyl-CoA + FADH2  (cytosol)
   Genes: gcdH [PA0447]
   Note: PROTEIN_ASSOCIATION: GcdH
PROTEIN_CLASS: 1.3.8.6
SOURCE: iMO1056
DGR: 2.33
DGR_ERROR: 2.02
KEGG: R02487
METACYC: null
BIGG: GLTCOAD|GLUTCOADHc
IMO1056: GLTCOAD
KEGG_PATHWAY: Fatty acid degradation
METACYC_PATHWAY: null
MODELSEED_PATHWAY: null
REFERENCES: null

44. 2-Methylpropanoyl-CoA:FAD 2,3-oxidoreductase, EC 1.3.8.-
   FADH2 + Methacrylyl-CoA <-> FAD + Isobutyryl-CoA  (cytosol)
   Genes: (PA0746) or (PA0879) or (PA1187) or (PA1535) or (PA2550) or (PA4435) or (PA4994) or (PA5020)
   Note: PROTEIN_ASSOCIATION: PA0746 or PA0879 or PA1187 or PA1535 or PA2550 or PA4435 or PA4994 or PA5020
PROTEIN_CLASS: 1.3.8.1|1.3.8.7
SOURCE: Opt208964
DGR: 6.01
DGR_ERROR: 1.94
KEGG: R02661
METACYC: MEPROPCOA-FAD-RXN.c
BIGG: 2MACOAD
IMO1056: null
KEGG_PATHWAY: null
METACYC_PATHWAY: Amino-Acid-Degradation|Degradation|VALDEG-PWY|VALINE-DEG
MODELSEED_PATHWAY: null
REFERENCES: null

45. Fatty-acid-CoA thioesterase (2-Methylpropanoate)
   H2O + Isobutyryl-CoA -> CoA + H+ + Isobutyrate  (cytosol)
   Genes: tesB [PA3942]
   Note: PROTEIN_ASSOCIATION: TesB
PROTEIN_CLASS: 3.1.2.-
SOURCE: Curation
DGR: null
DGR_ERROR: null
KEGG: null
METACYC: null
BIGG: null
IMO1056: null
KEGG_PATHWAY: null
METACYC_PATHWAY: null
MODELSEED_PATHWAY: null
REFERENCES: null

46. (S)-2-methylbutanoyl-CoA:acceptor 2,3-oxidoreductase, EC 1.3.99.12
   FADH2 + Tiglyl-CoA <-> FAD + 2-Methylbutyryl-CoA  (cytosol)
   Genes: (PA0746) or (PA0879) or (PA1187) or (PA1535) or (PA2550) or (PA4435) or (PA4994) or (PA5020)
   Note: PROTEIN_ASSOCIATION: PA0746 or PA0879 or PA1187 or PA1535 or PA2550 or PA4435 or PA4994 or PA5020
PROTEIN_CLASS: 1.3.8.1|1.3.8.7
SOURCE: iMO1056|Opt208964
DGR: 6.67
DGR_ERROR: 1.93
KEGG: R03172
METACYC: 2-MEBUCOA-FAD-RXN.c
BIGG: 2MBCOAD|ACOAD10|ACOADH1
IMO1056: ACOAD10
KEGG_PATHWAY: null
METACYC_PATHWAY: null
MODELSEED_PATHWAY: null
REFERENCES: null

47. 3-Methylbutanoyl-CoA:FAD 2,3-oxidoreductase, EC 1.3.8.4, 1.3.99.10, 1.3.99.3
   FADH2 + Dimethylacryloyl-CoA <-> FAD + Isovaleryl-CoA  (cytosol)
   Genes: (PA0879) or (PA1187) or (PA1535) or (liuA [PA2015]) or (PA2550) or (PA4435) or (PA4994)
   Note: PROTEIN_ASSOCIATION: PA0879 or PA1187 or PA1535 or LiuA or PA2550 or PA4435 or PA4994
PROTEIN_CLASS: 1.3.8.4|1.3.8.7
SOURCE: iMO1056|Opt208964
DGR: 6.67
DGR_ERROR: 1.93
KEGG: R04095
METACYC: ISOVALERYL-COA-FAD-RXN.c
BIGG: MBCOAi
IMO1056: ACOAD8
KEGG_PATHWAY: Valine, leucine and isoleucine degradation
METACYC_PATHWAY: null
MODELSEED_PATHWAY: Scenario:Leucine Degradation and HMG-CoA Metabolism/Leucine to IsovalerylCoA;Scenario:Leucine Degradation and HMG-CoA Metabolism/IsovalerylCoA to AcetoacetylCoA and AcetylCoA
REFERENCES: null

48. (2S,3S)-3-Hydroxy-2-methylbutanoyl-CoA hydro-liase, EC 4.2.1.17
   H2O + Tiglyl-CoA <-> 2-methyl-3-hydroxy-butyryl-CoA  (cytosol)
   Genes: (PA1240) or (PA1748) or (PA1821) or (PA2767) or (PA2841) or (faoA [PA3014]) or (PA3426) or (PA4330) or (PA4980)
   Note: PROTEIN_ASSOCIATION: PA1240 or PA1748 or PA1821 or PA2767 or PA2841 or FaoA or PA3426 or PA4330 or PA4980
PROTEIN_CLASS: 4.2.1.17
SOURCE: iMO1056|Opt208964
DGR: 1.6
DGR_ERROR: 0.79
KEGG: R04204
METACYC: TIGLYLCOA-HYDROXY-RXN.c
BIGG: ECOAH9|ECOAH9ir
IMO1056: ECOAH9
KEGG_PATHWAY: Valine, leucine and isoleucine degradation
METACYC_PATHWAY: Amino-Acid-Degradation|Biosynthesis|Degradation|ILEUDEG-PWY|ISOLEUCINE-DEG|Other-biosynthesis|PWY-5109
MODELSEED_PATHWAY: Scenario:Isoleucine degradation/Isoleucine to MethylbutanoylCoA;Scenario:Isoleucine degradation/MethylbutanoylCoA to PropanoylCoA
REFERENCE

49. (2S,3S)-3-hydroxy-2-methylbutanoyl-CoA:NAD+ oxidoreductase, EC 1.1.1.178, 1.1.1.35
   NAD + 2-methyl-3-hydroxy-butyryl-CoA <-> NADH + H+ + 2-Methylacetoacetyl-CoA  (cytosol)
   Genes: (PA1737) or (faoA [PA3014]) or (PA5188)
   Note: PROTEIN_ASSOCIATION: PA1737 or FaoA or PA5188
PROTEIN_CLASS: 1.1.1.35
SOURCE: iMO1056|Opt208964
DGR: 3.76
DGR_ERROR: 1.08
KEGG: R04203
METACYC: 1.1.1.178-RXN.c
BIGG: 3H2MBCOAD|HACD8|HACD9
IMO1056: HACD8
KEGG_PATHWAY: Valine, leucine and isoleucine degradation
METACYC_PATHWAY: Amino-Acid-Degradation|Biosynthesis|Degradation|ILEUDEG-PWY|ISOLEUCINE-DEG|Other-biosynthesis|PWY-5109
MODELSEED_PATHWAY: Scenario:Isoleucine degradation/Isoleucine to MethylbutanoylCoA;Scenario:Isoleucine degradation/MethylbutanoylCoA to PropanoylCoA
REFERENCES: null

50. (S)-3-Hydroxyisobutyryl-CoA hydro-lyase, EC 4.2.1.17
   H2O + Methacrylyl-CoA <-> (S)-3-Hydroxyisobutyryl-CoA  (cytosol)
   Genes: (PA1240) or (PA1748) or (PA1821) or (PA2767) or (PA2841) or (faoA [PA3014]) or (PA3426) or (PA4330) or (PA4980)
   Note: PROTEIN_ASSOCIATION: PA1240 or PA1748 or PA1821 or PA2767 or PA2841 or FaoA or PA3426 or PA4330 or PA4980
PROTEIN_CLASS: 4.2.1.17
SOURCE: Opt208964
DGR: 0.87
DGR_ERROR: 0.78
KEGG: R04224
METACYC: null
BIGG: ECOAH12|ECOAH2c
IMO1056: null
KEGG_PATHWAY: Valine, leucine and isoleucine degradation
METACYC_PATHWAY: null
MODELSEED_PATHWAY: Scenario:Valine degradation/IsobutyrylCoA to Methylmalonate semialdehyde;Scenario:Valine degradation/Methylmalonate semialdehyde to PropanoylCoA;Scenario:Valine degradation/Valine to IsobutyrylCoA
REFERENCES: null

51. (S)-3-hydroxyacyl-CoA:NAD+ oxidoreductase, EC 1.1.1.157, 1.1.1.35
   NAD + (3S)-3-Hydroxyadipyl-CoA <-> NADH + H+ + 3-Oxoadipyl-CoA  (cytosol)
   Genes: (PA1737) or (faoA [PA3014]) or (PA5188)
   Note: PROTEIN_ASSOCIATION: PA1737 or FaoA or PA5188
PROTEIN_CLASS: 1.1.1.35
SOURCE: Opt208964
DGR: 51.41
DGR_ERROR: 1.08
KEGG: R06941
METACYC: RXN0-2044.c
BIGG: null
IMO1056: null
KEGG_PATHWAY: Phenylalanine metabolism|Caprolactam degradation
METACYC_PATHWAY: AMINE-DEG|AROMATIC-COMPOUNDS-DEGRADATION|Benzoyl-CoA-Degradation|Degradation|PWY-1361|PWY-6071|PWY0-321|Phenolic-Compounds-Degradation|Phenylacetate-Degradation
MODELSEED_PATHWAY: null
REFERENCES: null

52. Succinyl-CoA:acetyl-CoA C-acyltransferase, EC 2.3.1.-, 2.3.1.16, 2.3.1.174
   CoA + 3-Oxoadipyl-CoA -> Acetyl-CoA + Succinyl-CoA  (cytosol)
   Genes: (pcaF [PA0228]) or (PA2940) or (foaB [PA3013]) or (PA3454)
   Note: PROTEIN_ASSOCIATION: PcaF or PA2940 or FoaB or PA3454
PROTEIN_CLASS: 2.3.1.16|2.3.1.174
SOURCE: iMO1056|Opt208964
DGR: 54.71
DGR_ERROR: 1.09
KEGG: R00829
METACYC: RXN-3641.c
BIGG: 3OXACOA|3OXCOAT
IMO1056: 3OXACOA
KEGG_PATHWAY: Phenylalanine metabolism|Benzoate degradation
METACYC_PATHWAY: AMINE-DEG|AROMATIC-COMPOUNDS-DEGRADATION|Benzoyl-CoA-Degradation|CARBOXYLATES-DEG|Catechol-Degradation|Degradation|MANDELATE-DEG|PWY-1361|PWY-2361|PWY-2504|PWY-5181|PWY-5183|PWY-5417|PWY-5431|PWY-6071|PWY-6182|PWY-6954|PWY-6957|PWY0-321|Phenolic-Compounds-Degradation|Phenylacetate-Degradation|TOLUENE-DEG
MODE

53. Enoyl-CoA hydratase (3-Methylcrotonyl-CoA), EC 4.2.1.17
   H2O + Dimethylacryloyl-CoA -> 3-Hydroxyisovaleryl-CoA  (cytosol)
   Genes: (PA0744) or (PA0745) or (PA1021) or (PA1240) or (PA1629) or (PA1737) or (PA1748) or (PA1821) or (PA2767) or (PA2841) or (faoA [PA3014]) or (PA3426) or (PA4330)
   Note: PROTEIN_ASSOCIATION: PA0744 or PA0745 or PA1021 or PA1240 or PA1629 or PA1737 or PA1748 or PA1821 or PA2767 or PA2841 or FaoA or PA3426 or PA4330
PROTEIN_CLASS: 4.2.1.17
SOURCE: Curation
DGR: 3.02
DGR_ERROR: 0.8
KEGG: R04137
METACYC: null
BIGG: null
IMO1056: null
KEGG_PATHWAY: Valine, leucine and isoleucine degradation
METACYC_PATHWAY: null
MODELSEED_PATHWAY: null
REFERENCES: null

54. Fatty-acid-CoA thioesterase (3-Hydroxyisovaleryl-CoA)
   H2O + 3-Hydroxyisovaleryl-CoA -> CoA + H+ + 3-Hydroxyisovalerate  (cytosol)
   Genes: tesB [PA3942]
   Note: PROTEIN_ASSOCIATION: TesB
PROTEIN_CLASS: 3.1.2.-
SOURCE: Curation
DGR: null
DGR_ERROR: null
KEGG: null
METACYC: null
BIGG: null
IMO1056: null
KEGG_PATHWAY: null
METACYC_PATHWAY: null
MODELSEED_PATHWAY: null
REFERENCES: null

55. acyl-CoA dehydrogenase (octadecanoyl-CoA), EC 1.3.99.3
   FAD + Octadecanoyl-CoA -> FADH2 + (2E)-Octadecenoyl-CoA  (cytosol)
   Genes: (PA0879) or (PA1187) or (PA1535) or (PA2550) or (PA2815) or (PA4435) or (PA4994)
   Note: PROTEIN_ASSOCIATION: PA0879 or PA1187 or PA1535 or PA2550 or PA4435 or PA4994 or PA2815
PROTEIN_CLASS: 1.3.8.7|1.3.99.-
SOURCE: Curation
DGR: 7.23
DGR_ERROR: 1.94
KEGG: null
METACYC: null
BIGG: ACOAD8f
IMO1056: null
KEGG_PATHWAY: null
METACYC_PATHWAY: null
MODELSEED_PATHWAY: null
REFERENCES: null

56. Enoyl-CoA hydratase (c18:0), EC 4.2.1.17
   H2O + (2E)-Octadecenoyl-CoA -> (S)-3-Hydroxyoctadecanoyl-CoA  (cytosol)
   Genes: (PA0744) or (PA0745) or (PA1021) or (PA1240) or (PA1629) or (PA1748) or (PA1821) or (PA2767) or (PA2841) or (faoA [PA3014]) or (PA3426) or (PA3591) or (PA4330) or (PA4980)
   Note: PROTEIN_ASSOCIATION: PA0744 or PA0745 or PA1021 or PA1240 or PA1629 or PA1748 or PA1821 or PA2767 or PA2841 or FaoA or PA3426 or PA3591 or PA4330 or PA4980
PROTEIN_CLASS: 4.2.1.17
SOURCE: Curation
DGR: 2.16
DGR_ERROR: 0.77
KEGG: R07760
METACYC: null
BIGG: ECOAH8
IMO1056: null
KEGG_PATHWAY: null
METACYC_PATHWAY: null
MODELSEED_PATHWAY: null
REFERENCES: null

57. Hydroxyacyl-CoA dehydrogenase (c18:0), EC 1.1.1.35
   NAD + (S)-3-Hydroxyoctadecanoyl-CoA -> NADH + H+ + 3-Oxostearoyl-CoA  (cytosol)
   Genes: (PA1737) or (faoA [PA3014]) or (PA5188)
   Note: PROTEIN_ASSOCIATION: PA1737 or FaoA or PA5188
PROTEIN_CLASS: 1.1.1.35
SOURCE: Curation
DGR: 3.76
DGR_ERROR: 1.08
KEGG: R07760
METACYC: null
BIGG: HACD8i
IMO1056: null
KEGG_PATHWAY: null
METACYC_PATHWAY: null
MODELSEED_PATHWAY: null
REFERENCES: null

58. 3-Oxoacyl-CoA thiolase (C18:0), EC 2.3.1.16
   CoA + 3-Oxostearoyl-CoA -> Acetyl-CoA + Palmitoyl-CoA  (cytosol)
   Genes: (PA2940) or (foaB [PA3013]) or (PA3454)
   Note: PROTEIN_ASSOCIATION: PA2940 or FoaB or PA3454
PROTEIN_CLASS: 2.3.1.16
SOURCE: Curation
DGR: -7.06
DGR_ERROR: 1.09
KEGG: R07760
METACYC: null
BIGG: KAT8
IMO1056: null
KEGG_PATHWAY: null
METACYC_PATHWAY: null
MODELSEED_PATHWAY: null
REFERENCES: null

59. acyl-CoA dehydrogenase (hexadecanoyl-CoA)
   FAD + Palmitoyl-CoA -> FADH2 + (2E)-Hexadecenoyl-CoA  (cytosol)
   Genes: (PA0879) or (PA1187) or (PA1535) or (PA2550) or (PA2815) or (PA4435) or (PA4994)
   Note: PROTEIN_ASSOCIATION: PA0879 or PA1187 or PA1535 or PA2550 or PA4435 or PA4994 or PA2815
PROTEIN_CLASS: 1.3.8.7|1.3.99.-
SOURCE: Opt208964
DGR: 16.55
DGR_ERROR: 1.19
KEGG: null
METACYC: null
BIGG: ACOAD7
IMO1056: null
KEGG_PATHWAY: null
METACYC_PATHWAY: null
MODELSEED_PATHWAY: null
REFERENCES: null

60. (S)-3-Hydroxyhexadecanoyl-CoA hydro-lyase, EC 4.2.1.17, 4.2.1.74
   H2O + (2E)-Hexadecenoyl-CoA <-> (S)-3-Hydroxyhexadecanoyl-CoA  (cytosol)
   Genes: (PA0744) or (PA0745) or (PA1021) or (PA1240) or (PA1629) or (PA1748) or (PA1821) or (PA2767) or (PA2841) or (faoA [PA3014]) or (PA3426) or (PA3591) or (PA4330) or (PA4980)
   Note: PROTEIN_ASSOCIATION: PA0744 or PA0745 or PA1021 or PA1240 or PA1629 or PA1748 or PA1821 or PA2767 or PA2841 or FaoA or PA3426 or PA3591 or PA4330 or PA4980
PROTEIN_CLASS: 4.2.1.17
SOURCE: Opt208964
DGR: 2.16
DGR_ERROR: 0.77
KEGG: R04738
METACYC: null
BIGG: ECOAH7
IMO1056: null
KEGG_PATHWAY: Fatty acid elongation|Fatty acid degradation
METACYC_PATHWAY: null
MODELSEED_PATHWAY: null
REFERENCES: null

61. (S)-3-Hydroxyhexadecanoyl-CoA:NAD+ oxidoreductase, EC 1.1.1.211, 1.1.1.35
   NAD + (S)-3-Hydroxyhexadecanoyl-CoA <-> NADH + H+ + 3-Oxopalmitoyl-CoA  (cytosol)
   Genes: (PA1737) or (faoA [PA3014]) or (PA5188)
   Note: PROTEIN_ASSOCIATION: PA1737 or FaoA or PA5188
PROTEIN_CLASS: 1.1.1.35
SOURCE: Opt208964
DGR: 3.76
DGR_ERROR: 1.08
KEGG: R04737
METACYC: null
BIGG: HACD7|HACD7i
IMO1056: null
KEGG_PATHWAY: Fatty acid elongation|Fatty acid degradation
METACYC_PATHWAY: null
MODELSEED_PATHWAY: null
REFERENCES: null

62. Fatty-acid-CoA thioesterase (hexadecanoate), EC 3.1.2.2, 3.1.2.22
   H2O + Palmitoyl-CoA -> CoA + H+ + Palmitate  (cytosol)
   Genes: tesB [PA3942]
   Note: PROTEIN_ASSOCIATION: TesB
PROTEIN_CLASS: 3.1.2.-
SOURCE: Curation
DGR: -5.76
DGR_ERROR: 1.21
KEGG: R01274
METACYC: PALMITOYL-COA-HYDROLASE-RXN.c
BIGG: FACOAE160
IMO1056: null
KEGG_PATHWAY: Fatty acid elongation|Biosynthesis of unsaturated fatty acids
METACYC_PATHWAY: null
MODELSEED_PATHWAY: null
REFERENCES: null

63. fatty-acid-CoA thioesterase (tetradecenoate)
   H2O + Tetradecanoyl-7-enoyl-CoA -> CoA + H+ + tetradecenoate  (cytosol)
   Genes: tesB [PA3942]
   Note: PROTEIN_ASSOCIATION: TesB
PROTEIN_CLASS: 3.1.2.-
SOURCE: Curation
DGR: -714.37
DGR_ERROR: 3.49
KEGG: R08174
METACYC: null
BIGG: FACOAE141
IMO1056: null
KEGG_PATHWAY: null
METACYC_PATHWAY: null
MODELSEED_PATHWAY: null
REFERENCES: null

64. fatty-acid-CoA thioesterase (hexadecenoate)
   H2O + Hexadecenoyl-CoA -> CoA + H+ + hexadecenoate  (cytosol)
   Genes: tesB [PA3942]
   Note: PROTEIN_ASSOCIATION: TesB
PROTEIN_CLASS: 3.1.2.-
SOURCE: Curation
DGR: -714.37
DGR_ERROR: 3.49
KEGG: R08174
METACYC: null
BIGG: FACOAE161
IMO1056: null
KEGG_PATHWAY: null
METACYC_PATHWAY: null
MODELSEED_PATHWAY: null
REFERENCES: null